Chlorocyclohexane and chlorobenzene degradation in Chlamydophila pneumoniae AR39
Subsystem of Path2Models BMID000000142043, a genome-scale metabolic model of Chlamydophila pneumoniae AR39. It holds 2 reactions and 1 gene.
The model assigns no subsystems; reactions are grouped by the KEGG pathway of their KEGG reaction, so a group may be only a fragment of its pathway. Arrows are two-way because the pipeline did not curate directions.

reaction | equation | compartment | EC | gene rule | PMID
MNXR60298_i: 4-carboxymethylenebut-2-en-4-olide lactonohydrolase | H2O + trans-dienelactone <-> H(+) + maleylacetate | intracellular | 3.1.1.45 | MetaCyc_GI7B_629_MONOMER | -
MNXR10798_i: 4-Carboxymethylenebut-2-en-4-olide lactonohydrolase | H2O + 4-carboxylatomethylenebut-2-en-4-olide <-> H(+) + maleylacetate | intracellular | 3.1.1.45 | MetaCyc_GI7B_629_MONOMER | -